One subsystem of KBase model GCF_000982825.1, a genome-scale metabolic model of Cronobacter sakazakii: 11 reactions and 10 genes.
The model file names no subsystems; reactions are grouped by the subsystem or pathway that their identifiers have in BiGG, VMH, KEGG or MetaCyc, so a group may be only a fragment of its pathway.

1. ATP:D-tagatose-6-phosphate 1-phosphotransferase, EC 2.7.1.11, 2.7.1.144, 2.7.1.56
   ATP + D-Tagatose 6-phosphate <=> ADP + H+ + D-Tagatose 1,6-biphosphate  (cytosol)
   Genes: CSK29544_RS11845 or CSK29544_RS05230

2. D-Galactonate hydro-lyase, EC 4.2.1.6
   D-Galactonate => H2O + 2-Dehydro-3-deoxy-D-galactonate  (cytosol)
   Genes: CSK29544_RS04475

3. ATP:2-dehydro-3-deoxy-galactonokinase, EC 2.7.1.178, 2.7.1.58
   ATP + 2-Dehydro-3-deoxy-D-galactonate <=> ADP + H+ + 2-Dehydro-3-deoxy-D-galactonate 6-phosphate  (cytosol)
   Genes: CSK29544_RS04485

4. 2-dehydro-3-deoxy-D-galactonate-6-phosphate D-glyceraldehyde-3-phosphate-lyase (pyruvate-forming), EC 4.1.2.21, 4.1.2.55
   2-Dehydro-3-deoxy-D-galactonate 6-phosphate <=> Pyruvate + Glyceraldehyde3-phosphate  (cytosol)
   Genes: CSK29544_RS04480

5. UDPglucose 4-epimerase, EC 5.1.3.2
   UDP-glucose <=> UDP-galactose  (cytosol)
   Genes: CSK29544_RS19080 and CSK29544_RS12315

6. UTP:alpha-D-galactose-1-phosphate uridylyltransferase, EC 2.7.7.10
   UTP + D-Galactose 1-phosphate <=> PPi + UDP-galactose  (cytosol)
   Genes: CSK29544_RS19085

7. a-galactosidase (stachyose), EC 3.2.1.22
   H2O + Stachyose => Galactose + Melitose  (cytosol)
   Genes: CSK29544_RS04025

8. melibiose galactohydrolase, EC 3.2.1.22
   H2O + Melibiose <=> D-Glucose + Galactose  (cytosol)
   Genes: CSK29544_RS04025

9. ATP:D-galactose 1-phosphotransferase, EC 2.7.1.6
   ATP + Galactose <=> ADP + H+ + D-Galactose 1-phosphate  (cytosol)
   Genes: CSK29544_RS19090

10. Raffinose galactohydrolase, EC 3.2.1.22
   H2O + Melitose => Sucrose + Galactose  (cytosol)
   Genes: CSK29544_RS04025

11. rxn03838, EC 3.2.1.22
   H2O + Manninotriose => Galactose + Melibiose  (cytosol)
   Genes: CSK29544_RS04025

Genes: CSK29544_RS11845, CSK29544_RS05230, CSK29544_RS04475, CSK29544_RS19080, CSK29544_RS12315, CSK29544_RS04485, CSK29544_RS04025, CSK29544_RS19085, CSK29544_RS04480, CSK29544_RS19090

Subsystem: Galactose metabolism